Path2Models BMID000000140371: Tryptophan metabolism
Organism: Nostoc punctiforme (strain ATCC 29133 / PCC 73102)
19 reactions and 27 genes.
The model assigns no subsystems; reactions are grouped by the KEGG pathway of their KEGG reaction, so a group may be only a fragment of its pathway. Arrows are two-way because the pipeline did not curate directions.

1. R02670, EC 1.11.1.21, 1.11.1.6
   2 H(+) + 2 hydrogen peroxide + 2 superoxide + Cinnavalininate ⇌ 2 3-hydroxyanthranilate + 4 dioxygen  (intracellular)
   Genes: Npun_F5237

2. 5-Hydroxykynurenamine:oxygen oxidoreductase(deaminating)(flavin-containing), EC 1.4.3.4
   H2O + 5-hydroxykynurenamine + dioxygen ⇌ NH4(+) + H2O + hydrogen peroxide + quinoline-4,6-diol  (intracellular)
   Genes: Npun_R3302

3. 3-Hydroxykynurenamine:oxygen oxidoreductase(deaminating)(flavin-containing), EC 1.4.3.4
   dioxygen + 3-Hydroxykynurenamine ⇌ NH4(+) + hydrogen peroxide + quinoline-4,8-diol  (intracellular)
   Genes: Npun_R3302

4. 5-Hydroxytryptamine:oxygen oxidoreductase(deaminating)(flavin-containing), EC 1.4.3.21, 1.4.3.22, 1.4.3.4
   H(+) + H2O + serotonin + dioxygen ⇌ H(+) + (5-hydroxyindol-3-yl)acetaldehyde + NH4(+) + hydrogen peroxide  (intracellular)
   Genes: Npun_R3302 or MetaCyc_GJNP_4814_MONOMER or MetaCyc_GJNP_3197_MONOMER

5. 5-Hydroxyindoleacetaldehyde:NAD+ oxidoreductase, EC 1.2.1.3
   2 H(+) + NADH(2-) + (5-hydroxyindol-3-yl)acetate ⇌ (5-hydroxyindol-3-yl)acetaldehyde + H2O + NAD(+)  (intracellular)
   Genes: Npun_F0840 or Npun_F1205 or MetaCyc_GJNP_819_MONOMER or MetaCyc_GJNP_1184_MONOMER or MetaCyc_GJNP_3170_MONOMER

6. 5-hydroxyindoleacetaldehyde:oxygen oxidoreductase, EC 1.2.3.1
   H(+) + (5-hydroxyindol-3-yl)acetate + hydrogen peroxide ⇌ (5-hydroxyindol-3-yl)acetaldehyde + H2O + dioxygen  (intracellular)
   Genes: Npun_F0840 or Npun_F1205

7. L-tryptophan:oxygen 2,3-oxidoreductase (decyclizing), EC 1.13.11.11, 1.13.11.52
   dioxygen + L-tryptophan zwitterion ⇌ N-formyl-L-kynurenine zwitterion  (intracellular)
   Genes: Npun_F3126

8. N-Formyl-L-kynurenine amidohydrolase, EC 3.5.1.9
   H(+) + L-kynurenine zwitterion + formate ⇌ N-formyl-L-kynurenine zwitterion + H2O  (intracellular)
   Genes: Npun_R2365

9. Tryptamine:oxygen oxidoreductase(deaminating), EC 1.4.3.21, 1.4.3.22, 1.4.3.4
   H(+) + H2O + dioxygen + tryptaminium ⇌ H(+) + NH4(+) + hydrogen peroxide + indole-3-acetaldehyde  (intracellular)
   Genes: Npun_R3302 or MetaCyc_GJNP_4814_MONOMER or MetaCyc_GJNP_3197_MONOMER

10. Indole-3-acetaldehyde:NAD+ oxidoreductase, EC 1.2.1.3
   H2O + indole-3-acetaldehyde + NAD(+) ⇌ 2 H(+) + NADH(2-) + indole-3-acetate  (intracellular)
   Genes: Npun_F0840 or Npun_F1205 or MetaCyc_GJNP_819_MONOMER or MetaCyc_GJNP_1184_MONOMER or MetaCyc_GJNP_3170_MONOMER

11. Indole-3-acetamide amidohydrolase, EC 3.5.1.4
   H2O + indole-3-acetamide ⇌ NH4(+) + indole-3-acetate  (intracellular)
   Genes: Npun_R4994 or MetaCyc_GJNP_1286_MONOMER or MetaCyc_GJNP_1816_MONOMER or MetaCyc_GJNP_2190_MONOMER or MetaCyc_GJNP_2411_MONOMER or MetaCyc_GJNP_4874_MONOMER

12. 3-Indoleacetonitrile aminohydrolase, EC 3.5.5.1
   H(+) + indole-3-acetonitrile + 2 H2O ⇌ H(+) + NH4(+) + indole-3-acetate  (intracellular)
   Genes: MetaCyc_GJNP_5450_MONOMER

13. (S)-3-Hydroxybutanoyl-CoA:NAD+ oxidoreductase, EC 1.1.1.157, 1.1.1.211, 1.1.1.35
   H(+) + NADH(2-) + acetoacetyl-CoA(4-) ⇌ (S)-3-hydroxybutanoyl-CoA(4-) + NAD(+)  (intracellular)
   Genes: Npun_R3442

14. (S)-3-Hydroxybutanoyl-CoA hydro-lyase, EC 4.2.1.-, 4.2.1.116, 4.2.1.17, 4.2.1.55
   H2O + crotonoyl-CoA(4-) ⇌ (S)-3-hydroxybutanoyl-CoA(4-)  (intracellular)

15. substrate,reduced-flaboprotein:oxygen oxidoreductase (RH-hydroxylating or -epoxidizing), EC 1.14.14.1
   H2O + an oxidized flavoprotein + 6-hydroxymelatonin ⇌ melatonin + a reduced flavoprotein + dioxygen  (intracellular)
   Genes: MetaCyc_GJNP_1371_MONOMER or MetaCyc_GJNP_2649_MONOMER or MetaCyc_GJNP_3613_MONOMER or MetaCyc_GJNP_3614_MONOMER or MetaCyc_GJNP_3701_MONOMER or MetaCyc_GJNP_4278_MONOMER or MetaCyc_GJNP_6193_MONOMER

16. S-Adenosyl-L-homocysteine:N-acetylserotonin O-methyltransferase, EC 2.1.1.4
   H(+) + melatonin + S-adenosyl-L-homocysteine ⇌ S-adenosyl-L-methionine + N-acetylserotonin  (intracellular)
   Genes: MetaCyc_GJNP_1478_MONOMER

17. N-Formylanthranilate amidohydrolase, EC 3.5.1.9
   H2O + N-formylanthranilate ⇌ H(+) + anthranilate + formate  (intracellular)
   Genes: Npun_R2365

18. Aryl-formylamine amidohydrolase, EC 3.5.1.9
   H2O + 5-hydroxy-N-formylkynurenine ⇌ H(+) + 5-hydroxy-L-kynurenine + formate  (intracellular)
   Genes: Npun_R2365

19. R04293
   H2O + quinolinate(2-) ⇌ cis,cis-2-amino-3-(3-oxoprop-1-enyl)but-2-enedioate  (intracellular)

Genes: Npun_F5237, Npun_R3302, Npun_R2365, Npun_F3126, MetaCyc_GJNP_4814_MONOMER, MetaCyc_GJNP_3197_MONOMER, Npun_F0840, Npun_F1205, MetaCyc_GJNP_819_MONOMER, MetaCyc_GJNP_1184_MONOMER, MetaCyc_GJNP_3170_MONOMER, Npun_R4994, MetaCyc_GJNP_1286_MONOMER, MetaCyc_GJNP_1816_MONOMER, MetaCyc_GJNP_2190_MONOMER, MetaCyc_GJNP_2411_MONOMER, MetaCyc_GJNP_4874_MONOMER, Npun_R3442, MetaCyc_GJNP_1371_MONOMER, MetaCyc_GJNP_2649_MONOMER, MetaCyc_GJNP_3613_MONOMER, MetaCyc_GJNP_3614_MONOMER, MetaCyc_GJNP_3701_MONOMER, MetaCyc_GJNP_4278_MONOMER, MetaCyc_GJNP_6193_MONOMER, MetaCyc_GJNP_1478_MONOMER, MetaCyc_GJNP_5450_MONOMER